Path2Models BMID000000142341: Ethylbenzene degradation
Organism: Escherichia coli OR:K5:H- (strain ABU 83972)
1 reaction and 1 gene.
The model assigns no subsystems; reactions are grouped by the KEGG pathway of their KEGG reaction, so a group may be only a fragment of its pathway. Arrows are two-way because the pipeline did not curate directions.

reaction | equation | compartment | EC | gene rule | PMID
MNXR59866_i: R05506 | CoA + 3-oxo-3-phenylpropionyl-CoA <=> acetyl-CoA(4-) + benzoyl-CoA | intracellular | 2.3.1.-, 2.3.1.16 | ECABU_c26740 | -